4-amino-2-methyl-5-diphosphomethylpyrimidine biosynthesis (yeast) in an organism that the file does not name
Subsystem of halo_metacycmodel_100 (Halo-GEM), a genome-scale metabolic model of an organism that the file does not name. It holds 3 reactions and 6 genes.

- 4-amino-2-methyl-5-(phosphooxymethyl)pyrimidine + ATP => ADP + 4-amino-2-methyl-5-(diphosphooxymethyl)pyrimidine in the system. 4-amino-2-methyl-5-phosphomethylpyrimidine kinase;HMP-P kinase;4-amino-2-methyl-5-hydroxymethylpyrimidine phosphate kinase;hydroxymethylpyrimidine phosphate (HMP-P) kinase (EC 2.7.4.7), encoded by TD01GL000220 or TD01GL000948 or TD01GL003691 or TD01GL003798.
- 5-phospho-beta-D-ribosylamine + L-glutamate + diphosphate <=> L-glutamine + 5-phospho-alpha-D-ribose 1-diphosphate + H2O in the system. amidophosphoribosyltransferase;phosphoribosylpyrophosphate amidotransferase (EC 2.4.2.14), encoded by TD01GL001640.
- oxygen + pyridoxine 5'-phosphate => hydrogen peroxide + pyridoxal 5'-phosphate in the system. pyridoxine 5'-phosphate oxidase II;pyridoxine-5'-phosphate oxidase (EC 1.4.3.5), encoded by TD01GL001830.